One subsystem of Path2Models BMID000000140605, a genome-scale metabolic model of Legionella pneumophila (strain Paris): 1 reaction and 4 genes.
The model assigns no subsystems; reactions are grouped by the KEGG pathway of their KEGG reaction, so a group may be only a fragment of its pathway. Arrows are two-way because the pipeline did not curate directions.

1. Acetyl-CoA:carbon-dioxide ligase (ADP-forming), EC 6.4.1.2
   H(+) + malonyl-CoA(5-) + ADP + phosphate <=> acetyl-CoA(4-) + ATP + bicarbonate  (intracellular)
   Genes: lpp0528 or lpp0529 or lpp0849 or lpp1295

Genes: lpp0528, lpp0529, lpp0849, lpp1295

Subsystem: Tetracycline biosynthesis